Cardiolipin Biosynthesis CL(i-13:0/i-18:0/a-21:0/i-21:0)[rac] (SMP0523349)

Organism: Mus musculus
Category: Metabolite Pathway / Metabolic

Reactions among these elements
1. Dihydroxyacetone phosphate + NADH => Glycerol 3-phosphate + NAD; enzyme: Glycerol-3-phosphate dehydrogenase [NAD(+)], cytoplasmic (Gpd1)
2. Isotridecanoyl-CoA + Glycerol 3-phosphate => Coenzyme A + LysoPA(i-13:0/0:0); enzyme: Glycerol-3-phosphate acyltransferase
3. LysoPA(i-13:0/0:0) + Isooctadecanoyl-CoA => PA(i-13:0/i-18:0) + Coenzyme A; enzyme: 1-Acyl-sn-glycerol-3-phosphate acyltransferase epsilon
4. Cytidine triphosphate + PA(i-13:0/i-18:0) => Pyrophosphate + CDP-DG(i-13:0/i-18:0); enzyme: Phosphatidate cytidylyltransferase 2
5. CDP-DG(i-13:0/i-18:0) + Glycerol 3-phosphate => PGP(i-13:0/i-18:0) + Cytidine monophosphate; enzyme: CDP-diacylglycerol--glycerol-3-phosphate 3-phosphatidyltransferase, mitochondrial

Proteins
Glycerol-3-phosphate dehydrogenase [NAD(+)], cytoplasmic (Gpd1, P13707); 1-Acyl-sn-glycerol-3-phosphate acyltransferase epsilon (Agpat5, Q9D1E8); Phosphatidate cytidylyltransferase 2 (Cds2, Q99L43); CDP-diacylglycerol--glycerol-3-phosphate 3-phosphatidyltransferase, mitochondrial (Pgs1, Q8BHF7); Phosphatidylglycerophosphatase and protein-tyrosine phosphatase 1 (Ptpmt1, Q66GT5)

Metabolites
CDP-DG(a-21:0/i-21:0); CDP-DG(i-13:0/i-18:0); Cytidine monophosphate; Cytidine triphosphate; Dihydroxyacetone phosphate; Glycerol 3-phosphate; Isooctadecanoyl-CoA; Isotridecanoyl-CoA; LysoPA(i-13:0/0:0); NAD; NADH; PA(i-13:0/i-18:0); PG(16:0/16:0); PGP(i-13:0/i-18:0)

Description
Cardiolipin (CL) is an important component of the inner mitochondrial membrane where it constitutes about 20% of the total lipid composition. It is essential for the optimal function of numerous enzymes that are involved in mitochondrial energy metabolism (Wikipedia). Cardiolipin biosynthesis occurs mainly in the mitochondria, but there also exists an alternative synthesis route for CDP-diacylglycerol that takes place in the endoplasmic reticulum. This second route may supplement this pathway. All membrane-localized enzymes are coloured dark green in the image. First, dihydroxyacetone phosphate (or glycerone phosphate) from glycolysis is used by the cytosolic enzyme glycerol-3-phosphate dehydrogenase [NAD(+)] to synthesize sn-glycerol 3-phosphate. Second, the mitochondrial outer membrane enzyme glycerol-3-phosphate acyltransferase esterifies an acyl-group to the sn-1 position of sn-glycerol 3-phosphate to form 1-acyl-sn-glycerol 3-phosphate (lysophosphatidic acid or LPA). Third, the enzyme 1-acyl-sn-glycerol-3-phosphate acyltransferase converts LPA into phosphatidic acid (PA or 1,2-diacyl-sn-glycerol 3-phosphate) by esterifying an acyl-group to the sn-2 position of the glycerol backbone. PA is then transferred to the inner mitochondrial membrane to continue cardiolipin synthesis. Fourth, magnesium-dependent phosphatidate cytidylyltransferase catalyzes the conversion of PA into CDP-diacylglycerol. Fifth, CDP-diacylglycerol--glycerol-3-phosphate 3-phosphatidyltransferase synthesizes phosphatidylglycerophosphate (PGP). Sixth, phosphatidylglycerophosphatase and protein-tyrosine phosphatase dephosphorylates PGP to form phosphatidylglycerol (PG). Last, cardiolipin synthase catalyzes the synthesis of cardiolipin by transferring a phosphatidyl group from a second CDP-diacylglycerol to PG. It requires a divalent metal cation cofactor.

References
PMID 3027100, PMID 3755721, PMID 3015943, PMID 1721057, PMID 16682971, PMID 16141072